Transport [ce, erm] in an organism or community that the file does not name
Subsystem of tarmodelcandida only guolv (hongzhonglu/AlphaGEM), a genome-scale metabolic model of an organism or community that the file does not name. It holds 60 reactions and 2 genes.

reaction | equation | compartment | EC | gene rule | PMID
r_3869: 1-phosphatidyl-1D-myo-inositol (1-16:0, 2-16:1) transport, ER membrane-cell envelope | 1-phosphatidyl-1D-myo-inositol (1-16:0, 2-16:1) [erm] <=> 1-phosphatidyl-1D-myo-inositol (1-16:0, 2-16:1) [ce] | several | - | - | -
r_3870: 1-phosphatidyl-1D-myo-inositol (1-16:1, 2-16:1) transport, ER membrane-cell envelope | 1-phosphatidyl-1D-myo-inositol (1-16:1, 2-16:1) [erm] <=> 1-phosphatidyl-1D-myo-inositol (1-16:1, 2-16:1) [ce] | several | - | - | -
r_3871: 1-phosphatidyl-1D-myo-inositol (1-18:0, 2-16:1) transport, ER membrane-cell envelope | 1-phosphatidyl-1D-myo-inositol (1-18:0, 2-16:1) [erm] <=> 1-phosphatidyl-1D-myo-inositol (1-18:0, 2-16:1) [ce] | several | - | - | -
r_3872: 1-phosphatidyl-1D-myo-inositol (1-18:1, 2-16:1) transport, ER membrane-cell envelope | 1-phosphatidyl-1D-myo-inositol (1-18:1, 2-16:1) [erm] <=> 1-phosphatidyl-1D-myo-inositol (1-18:1, 2-16:1) [ce] | several | - | - | -
r_3873: 1-phosphatidyl-1D-myo-inositol (1-16:0, 2-18:1) transport, ER membrane-cell envelope | 1-phosphatidyl-1D-myo-inositol (1-16:0, 2-18:1) [erm] <=> 1-phosphatidyl-1D-myo-inositol (1-16:0, 2-18:1) [ce] | several | - | - | -
r_3874: 1-phosphatidyl-1D-myo-inositol (1-16:1, 2-18:1) transport, ER membrane-cell envelope | 1-phosphatidyl-1D-myo-inositol (1-16:1, 2-18:1) [erm] <=> 1-phosphatidyl-1D-myo-inositol (1-16:1, 2-18:1) [ce] | several | - | - | -
r_3875: 1-phosphatidyl-1D-myo-inositol (1-18:0, 2-18:1) transport, ER membrane-cell envelope | 1-phosphatidyl-1D-myo-inositol (1-18:0, 2-18:1) [erm] <=> 1-phosphatidyl-1D-myo-inositol (1-18:0, 2-18:1) [ce] | several | - | - | -
r_3876: 1-phosphatidyl-1D-myo-inositol (1-18:1, 2-18:1) transport, ER membrane-cell envelope | 1-phosphatidyl-1D-myo-inositol (1-18:1, 2-18:1) [erm] <=> 1-phosphatidyl-1D-myo-inositol (1-18:1, 2-18:1) [ce] | several | - | - | -
r_3877: phosphatidylcholine (1-16:0, 2-16:1) transport, ER membrane-cell envelope | phosphatidylcholine (1-16:0, 2-16:1) [erm] <=> phosphatidylcholine (1-16:0, 2-16:1) [ce] | several | - | - | -
r_3878: phosphatidylcholine (1-16:1, 2-16:1) transport, ER membrane-cell envelope | phosphatidylcholine (1-16:1, 2-16:1) [erm] <=> phosphatidylcholine (1-16:1, 2-16:1) [ce] | several | - | - | -
r_3879: phosphatidylcholine (1-18:0, 2-16:1) transport, ER membrane-cell envelope | phosphatidylcholine (1-18:0, 2-16:1) [erm] <=> phosphatidylcholine (1-18:0, 2-16:1) [ce] | several | - | - | -
r_3880: phosphatidylcholine (1-18:1, 2-16:1) transport, ER membrane-cell envelope | phosphatidylcholine (1-18:1, 2-16:1) [erm] <=> phosphatidylcholine (1-18:1, 2-16:1) [ce] | several | - | - | -
r_3881: phosphatidylcholine (1-16:0, 2-18:1) transport, ER membrane-cell envelope | phosphatidylcholine (1-16:0, 2-18:1) [erm] <=> phosphatidylcholine (1-16:0, 2-18:1) [ce] | several | - | - | -
r_3882: phosphatidylcholine (1-16:1, 2-18:1) transport, ER membrane-cell envelope | phosphatidylcholine (1-16:1, 2-18:1) [erm] <=> phosphatidylcholine (1-16:1, 2-18:1) [ce] | several | - | - | -
r_3883: phosphatidylcholine (1-18:0, 2-18:1) transport, ER membrane-cell envelope | phosphatidylcholine (1-18:0, 2-18:1) [erm] <=> phosphatidylcholine (1-18:0, 2-18:1) [ce] | several | - | - | -
r_3884: phosphatidylcholine (1-18:1, 2-18:1) transport, ER membrane-cell envelope | phosphatidylcholine (1-18:1, 2-18:1) [erm] <=> phosphatidylcholine (1-18:1, 2-18:1) [ce] | several | - | - | -
r_3885: phosphatidylethanolamine (1-16:0, 2-16:1) transport, ER membrane-cell envelope | phosphatidylethanolamine (1-16:0, 2-16:1) [erm] <=> phosphatidylethanolamine (1-16:0, 2-16:1) [ce] | several | - | Q5ADR3 | -
r_3886: phosphatidylethanolamine (1-16:1, 2-16:1) transport, ER membrane-cell envelope | phosphatidylethanolamine (1-16:1, 2-16:1) [erm] <=> phosphatidylethanolamine (1-16:1, 2-16:1) [ce] | several | - | Q5ADR3 | -
r_3887: phosphatidylethanolamine (1-18:0, 2-16:1) transport, ER membrane-cell envelope | phosphatidylethanolamine (1-18:0, 2-16:1) [erm] <=> phosphatidylethanolamine (1-18:0, 2-16:1) [ce] | several | - | Q5ADR3 | -
r_3888: phosphatidylethanolamine (1-18:1, 2-16:1) transport, ER membrane-cell envelope | phosphatidylethanolamine (1-18:1, 2-16:1) [erm] <=> phosphatidylethanolamine (1-18:1, 2-16:1) [ce] | several | - | Q5ADR3 | -
r_3889: phosphatidylethanolamine (1-16:0, 2-18:1) transport, ER membrane-cell envelope | phosphatidylethanolamine (1-16:0, 2-18:1) [erm] <=> phosphatidylethanolamine (1-16:0, 2-18:1) [ce] | several | - | Q5ADR3 | -
r_3890: phosphatidylethanolamine (1-16:1, 2-18:1) transport, ER membrane-cell envelope | phosphatidylethanolamine (1-16:1, 2-18:1) [erm] <=> phosphatidylethanolamine (1-16:1, 2-18:1) [ce] | several | - | Q5ADR3 | -
r_3891: phosphatidylethanolamine (1-18:0, 2-18:1) transport, ER membrane-cell envelope | phosphatidylethanolamine (1-18:0, 2-18:1) [erm] <=> phosphatidylethanolamine (1-18:0, 2-18:1) [ce] | several | - | Q5ADR3 | -
r_3892: phosphatidylethanolamine (1-18:1, 2-18:1) transport, ER membrane-cell envelope | phosphatidylethanolamine (1-18:1, 2-18:1) [erm] <=> phosphatidylethanolamine (1-18:1, 2-18:1) [ce] | several | - | Q5ADR3 | -
r_3893: phosphatidyl-L-serine (1-16:0, 2-16:1) transport, ER membrane-cell envelope | phosphatidyl-L-serine (1-16:0, 2-16:1) [erm] <=> phosphatidyl-L-serine (1-16:0, 2-16:1) [ce] | several | - | A0A1D8PDD2 | -
r_3894: phosphatidyl-L-serine (1-16:1, 2-16:1) transport, ER membrane-cell envelope | phosphatidyl-L-serine (1-16:1, 2-16:1) [erm] <=> phosphatidyl-L-serine (1-16:1, 2-16:1) [ce] | several | - | A0A1D8PDD2 | -
r_3895: phosphatidyl-L-serine (1-18:0, 2-16:1) transport, ER membrane-cell envelope | phosphatidyl-L-serine (1-18:0, 2-16:1) [erm] <=> phosphatidyl-L-serine (1-18:0, 2-16:1) [ce] | several | - | A0A1D8PDD2 | -
r_3896: phosphatidyl-L-serine (1-18:1, 2-16:1) transport, ER membrane-cell envelope | phosphatidyl-L-serine (1-18:1, 2-16:1) [erm] <=> phosphatidyl-L-serine (1-18:1, 2-16:1) [ce] | several | - | A0A1D8PDD2 | -
r_3897: phosphatidyl-L-serine (1-16:0, 2-18:1) transport, ER membrane-cell envelope | phosphatidyl-L-serine (1-16:0, 2-18:1) [erm] <=> phosphatidyl-L-serine (1-16:0, 2-18:1) [ce] | several | - | A0A1D8PDD2 | -
r_3898: phosphatidyl-L-serine (1-16:1, 2-18:1) transport, ER membrane-cell envelope | phosphatidyl-L-serine (1-16:1, 2-18:1) [erm] <=> phosphatidyl-L-serine (1-16:1, 2-18:1) [ce] | several | - | A0A1D8PDD2 | -
r_3899: phosphatidyl-L-serine (1-18:0, 2-18:1) transport, ER membrane-cell envelope | phosphatidyl-L-serine (1-18:0, 2-18:1) [erm] <=> phosphatidyl-L-serine (1-18:0, 2-18:1) [ce] | several | - | A0A1D8PDD2 | -
r_3900: phosphatidyl-L-serine (1-18:1, 2-18:1) transport, ER membrane-cell envelope | phosphatidyl-L-serine (1-18:1, 2-18:1) [erm] <=> phosphatidyl-L-serine (1-18:1, 2-18:1) [ce] | several | - | A0A1D8PDD2 | -
r_3901: lignoceric acid transport, cell envelope-ER membrane | lignoceric acid [ce] <=> lignoceric acid [erm] | several | - | - | -
r_3902: cerotic acid transport, cell envelope-ER membrane | cerotic acid [ce] <=> cerotic acid [erm] | several | - | - | -
r_3903: phosphatidate (1-16:0, 2-16:1) transport, cell envelope-ER membrane | phosphatidate (1-16:0, 2-16:1) [ce] <=> phosphatidate (1-16:0, 2-16:1) [erm] | several | - | - | -
r_3904: phosphatidate (1-16:1, 2-16:1) transport, cell envelope-ER membrane | phosphatidate (1-16:1, 2-16:1) [ce] <=> phosphatidate (1-16:1, 2-16:1) [erm] | several | - | - | -
r_3905: phosphatidate (1-18:0, 2-16:1) transport, cell envelope-ER membrane | phosphatidate (1-18:0, 2-16:1) [ce] <=> phosphatidate (1-18:0, 2-16:1) [erm] | several | - | - | -
r_3906: phosphatidate (1-18:1, 2-16:1) transport, cell envelope-ER membrane | phosphatidate (1-18:1, 2-16:1) [ce] <=> phosphatidate (1-18:1, 2-16:1) [erm] | several | - | - | -
r_3907: phosphatidate (1-16:0, 2-18:1) transport, cell envelope-ER membrane | phosphatidate (1-16:0, 2-18:1) [ce] <=> phosphatidate (1-16:0, 2-18:1) [erm] | several | - | - | -
r_3908: phosphatidate (1-16:1, 2-18:1) transport, cell envelope-ER membrane | phosphatidate (1-16:1, 2-18:1) [ce] <=> phosphatidate (1-16:1, 2-18:1) [erm] | several | - | - | -
r_3909: phosphatidate (1-18:0, 2-18:1) transport, cell envelope-ER membrane | phosphatidate (1-18:0, 2-18:1) [ce] <=> phosphatidate (1-18:0, 2-18:1) [erm] | several | - | - | -
r_3910: phosphatidate (1-18:1, 2-18:1) transport, cell envelope-ER membrane | phosphatidate (1-18:1, 2-18:1) [ce] <=> phosphatidate (1-18:1, 2-18:1) [erm] | several | - | - | -
r_3911: 1-phosphatidyl-1D-myo-inositol 4-phosphate (1-16:0, 2-16:1) transport, cell envelope-ER membrane | 1-phosphatidyl-1D-myo-inositol 4-phosphate (1-16:0, 2-16:1) [ce] <=> 1-phosphatidyl-1D-myo-inositol 4-phosphate (1-16:0, 2-16:1) [erm] | several | - | - | -
r_3912: 1-phosphatidyl-1D-myo-inositol 4-phosphate (1-16:1, 2-16:1) transport, cell envelope-ER membrane | 1-phosphatidyl-1D-myo-inositol 4-phosphate (1-16:1, 2-16:1) [ce] <=> 1-phosphatidyl-1D-myo-inositol 4-phosphate (1-16:1, 2-16:1) [erm] | several | - | - | -
r_3913: 1-phosphatidyl-1D-myo-inositol 4-phosphate (1-18:0, 2-16:1) transport, cell envelope-ER membrane | 1-phosphatidyl-1D-myo-inositol 4-phosphate (1-18:0, 2-16:1) [ce] <=> 1-phosphatidyl-1D-myo-inositol 4-phosphate (1-18:0, 2-16:1) [erm] | several | - | - | -
r_3914: 1-phosphatidyl-1D-myo-inositol 4-phosphate (1-18:1, 2-16:1) transport, cell envelope-ER membrane | 1-phosphatidyl-1D-myo-inositol 4-phosphate (1-18:1, 2-16:1) [ce] <=> 1-phosphatidyl-1D-myo-inositol 4-phosphate (1-18:1, 2-16:1) [erm] | several | - | - | -
r_3915: 1-phosphatidyl-1D-myo-inositol 4-phosphate (1-16:0, 2-18:1) transport, cell envelope-ER membrane | 1-phosphatidyl-1D-myo-inositol 4-phosphate (1-16:0, 2-18:1) [ce] <=> 1-phosphatidyl-1D-myo-inositol 4-phosphate (1-16:0, 2-18:1) [erm] | several | - | - | -
r_3916: 1-phosphatidyl-1D-myo-inositol 4-phosphate (1-16:1, 2-18:1) transport, cell envelope-ER membrane | 1-phosphatidyl-1D-myo-inositol 4-phosphate (1-16:1, 2-18:1) [ce] <=> 1-phosphatidyl-1D-myo-inositol 4-phosphate (1-16:1, 2-18:1) [erm] | several | - | - | -
r_3917: 1-phosphatidyl-1D-myo-inositol 4-phosphate (1-18:0, 2-18:1) transport, cell envelope-ER membrane | 1-phosphatidyl-1D-myo-inositol 4-phosphate (1-18:0, 2-18:1) [ce] <=> 1-phosphatidyl-1D-myo-inositol 4-phosphate (1-18:0, 2-18:1) [erm] | several | - | - | -
r_3918: 1-phosphatidyl-1D-myo-inositol 4-phosphate (1-18:1, 2-18:1) transport, cell envelope-ER membrane | 1-phosphatidyl-1D-myo-inositol 4-phosphate (1-18:1, 2-18:1) [ce] <=> 1-phosphatidyl-1D-myo-inositol 4-phosphate (1-18:1, 2-18:1) [erm] | several | - | - | -
r_3919: 1-phosphatidyl-1D-myo-inositol 4,5-bisphosphate (1-16:0, 2-16:1) transport, cell envelope-ER membrane | 1-phosphatidyl-1D-myo-inositol 4,5-bisphosphate (1-16:0, 2-16:1) [ce] <=> 1-phosphatidyl-1D-myo-inositol 4,5-bisphosphate (1-16:0, 2-16:1) [erm] | several | - | - | -
r_3920: 1-phosphatidyl-1D-myo-inositol 4,5-bisphosphate (1-16:1, 2-16:1) transport, cell envelope-ER membrane | 1-phosphatidyl-1D-myo-inositol 4,5-bisphosphate (1-16:1, 2-16:1) [ce] <=> 1-phosphatidyl-1D-myo-inositol 4,5-bisphosphate (1-16:1, 2-16:1) [erm] | several | - | - | -
r_3921: 1-phosphatidyl-1D-myo-inositol 4,5-bisphosphate (1-18:0, 2-16:1) transport, cell envelope-ER membrane | 1-phosphatidyl-1D-myo-inositol 4,5-bisphosphate (1-18:0, 2-16:1) [ce] <=> 1-phosphatidyl-1D-myo-inositol 4,5-bisphosphate (1-18:0, 2-16:1) [erm] | several | - | - | -
r_3922: 1-phosphatidyl-1D-myo-inositol 4,5-bisphosphate (1-18:1, 2-16:1) transport, cell envelope-ER membrane | 1-phosphatidyl-1D-myo-inositol 4,5-bisphosphate (1-18:1, 2-16:1) [ce] <=> 1-phosphatidyl-1D-myo-inositol 4,5-bisphosphate (1-18:1, 2-16:1) [erm] | several | - | - | -
r_3923: 1-phosphatidyl-1D-myo-inositol 4,5-bisphosphate (1-16:0, 2-18:1) transport, cell envelope-ER membrane | 1-phosphatidyl-1D-myo-inositol 4,5-bisphosphate (1-16:0, 2-18:1) [ce] <=> 1-phosphatidyl-1D-myo-inositol 4,5-bisphosphate (1-16:0, 2-18:1) [erm] | several | - | - | -
r_3924: 1-phosphatidyl-1D-myo-inositol 4,5-bisphosphate (1-16:1, 2-18:1) transport, cell envelope-ER membrane | 1-phosphatidyl-1D-myo-inositol 4,5-bisphosphate (1-16:1, 2-18:1) [ce] <=> 1-phosphatidyl-1D-myo-inositol 4,5-bisphosphate (1-16:1, 2-18:1) [erm] | several | - | - | -
r_3925: 1-phosphatidyl-1D-myo-inositol 4,5-bisphosphate (1-18:0, 2-18:1) transport, cell envelope-ER membrane | 1-phosphatidyl-1D-myo-inositol 4,5-bisphosphate (1-18:0, 2-18:1) [ce] <=> 1-phosphatidyl-1D-myo-inositol 4,5-bisphosphate (1-18:0, 2-18:1) [erm] | several | - | - | -
r_3926: 1-phosphatidyl-1D-myo-inositol 4,5-bisphosphate (1-18:1, 2-18:1) transport, cell envelope-ER membrane | 1-phosphatidyl-1D-myo-inositol 4,5-bisphosphate (1-18:1, 2-18:1) [ce] <=> 1-phosphatidyl-1D-myo-inositol 4,5-bisphosphate (1-18:1, 2-18:1) [erm] | several | - | - | -
r_3927: zymosteryl palmitoleate transport, ER membrane-cell envelope | zymosteryl palmitoleate [erm] <=> zymosteryl palmitoleate [ce] | several | - | - | -
r_3928: zymosteryl oleate transport, ER membrane-cell envelope | zymosteryl oleate [erm] <=> zymosteryl oleate [ce] | several | - | - | -